Path2Models BMID000000140979: Biosynthesis of type II polyketide products
Organism: Salmonella pullorum (strain RKS5078 / SGSC2294)
1 reaction and 1 gene.
The model assigns no subsystems; reactions are grouped by the KEGG pathway of their KEGG reaction, so a group may be only a fragment of its pathway. Arrows are two-way because the pipeline did not curate directions.

1. FMNH2:NAD+ oxidoreductase (MNXR55427_i), EC 1.5.1.-, 1.5.1.29, 1.5.1.39, 1.5.1.41, 1.5.1.42
   2 H(+) + NADH(2-) + flavin mononucleotide <-> FMNH2 + NAD(+)  (intracellular)
   Genes: SPUL_3452